# Carbon metabolism - Thermoanaerobacter kivui
KEGG pathway tki01200
Organism: Thermoanaerobacter kivui (Prokaryotes > Bacteria > Clostridia > Thermoanaerobacter)
Derived from the reference map by orthology, which does not show that the pathway is active here.
Class: Pathway map

Glycolysis (Embden-Meyerhof pathway), glucose => pyruvate (module M00001, complete in this genome)
(1) alpha-D-Glucose => alpha-D-Glucose 6-phosphate. ATP + alpha-D-Glucose <=> ADP + alpha-D-Glucose 6-phosphate (R01786, EC 2.7.1.2). Catalysed by glucokinase: glcK1 (TKV_c00920), glcK2 (TKV_c17910).
(2) alpha-D-Glucose 6-phosphate <=> D-Fructose 6-phosphate (R13199, EC 5.3.1.9). Catalysed by glucose-6-phosphate isomerase: pgi (TKV_c16780).
(3) D-Fructose 6-phosphate => D-Fructose 1,6-bisphosphate. ATP + D-Fructose 6-phosphate <=> ADP + D-Fructose 1,6-bisphosphate (R00756, EC 2.7.1.11). Catalysed by 6-phosphofructokinase 1: pfkA (TKV_c16900); ATP-dependent phosphofructokinase / diphosphate-dependent phosphofructokinase: pfp (TKV_c18810).
(4) D-Fructose 1,6-bisphosphate <=> Glycerone phosphate + D-Glyceraldehyde 3-phosphate (R01068, EC 4.1.2.13). Catalysed by fructose 1,6-bisphosphate aldolase/phosphatase: TKV_c02390; fructose-bisphosphate aldolase, class I: fda (TKV_c04080); fructose-bisphosphate aldolase, class II: fba (TKV_c01430).
(5) Glycerone phosphate <=> D-Glyceraldehyde 3-phosphate. D-Glyceraldehyde 3-phosphate <=> Glycerone phosphate (R01015, EC 5.3.1.1). Catalysed by triosephosphate isomerase (TIM): tpiA (TKV_c16320).
(6) D-Glyceraldehyde 3-phosphate <=> 3-Phospho-D-glyceroyl phosphate. D-Glyceraldehyde 3-phosphate + Orthophosphate + NAD+ <=> 3-Phospho-D-glyceroyl phosphate + NADH + H+ (R01061, EC 1.2.1.12). Catalysed by glyceraldehyde 3-phosphate dehydrogenase (phosphorylating): gap (TKV_c16340).
(7) 3-Phospho-D-glyceroyl phosphate <=> 3-Phospho-D-glycerate. ATP + 3-Phospho-D-glycerate <=> ADP + 3-Phospho-D-glyceroyl phosphate (R01512, EC 2.7.2.3). Catalysed by phosphoglycerate kinase: pgk (TKV_c16330).
(8) 3-Phospho-D-glycerate <=> 2-Phospho-D-glycerate. 2-Phospho-D-glycerate <=> 3-Phospho-D-glycerate (R01518, EC 5.4.2.12). Catalysed by 2,3-bisphosphoglycerate-independent phosphoglycerate mutase: gpmI (TKV_c16310).
(9) 2-Phospho-D-glycerate <=> Phosphoenolpyruvate. 2-Phospho-D-glycerate <=> Phosphoenolpyruvate + H2O (R00658, EC 4.2.1.11). Catalysed by enolase 1/2/3: eno (TKV_c16300).
(10) Phosphoenolpyruvate => Pyruvate. ATP + Pyruvate <=> ADP + Phosphoenolpyruvate (R00200, EC 2.7.1.40). Catalysed by pyruvate kinase: pyk (TKV_c16890).

Reductive acetyl-CoA pathway (Wood-Ljungdahl pathway) (module M00377, complete in this genome)
(1) CO2 <=> CO. CO + H2O + 2 Oxidized ferredoxin <=> CO2 + 2 Reduced ferredoxin + 2 H+ (R07157, EC 1.2.7.4). Catalysed by anaerobic carbon-monoxide dehydrogenase iron sulfur subunit: cooF (TKV_c20110); anaerobic carbon-monoxide dehydrogenase catalytic subunit: cooS (TKV_c08080), acsA (TKV_c20100).
(2) From the substrate of step 1: CO2 => Formate. CO2 + Hydrogen <=> Formate (R12754, EC 1.17.98.5). Catalysed by formate dehydrogenase (hydrogenase) / hydrogen-dependent carbon dioxide reductase: fdhF (TKV_c19990); iron hydrogenase HydA2: hydA2 (TKV_c19960); FeS-containing electron transfer protein: hycB4 (TKV_c19970), hycB3 (TKV_c19980).
(3) Formate + Tetrahydrofolate => 10-Formyltetrahydrofolate. Tetrahydrofolate + Formate + ATP <=> ADP + Orthophosphate + 10-Formyltetrahydrofolate (R00943, EC 6.3.4.3). Catalysed by formate--tetrahydrofolate ligase: fhs1 (TKV_c19930).
(4) 10-Formyltetrahydrofolate => 5,10-Methenyltetrahydrofolate. 5,10-Methenyltetrahydrofolate + H2O <=> 10-Formyltetrahydrofolate + H+ (R01655, EC 3.5.4.9). Catalysed by methylenetetrahydrofolate dehydrogenase (NADP+) / methenyltetrahydrofolate cyclohydrolase: folD2 (TKV_c19900); methenyltetrahydrofolate cyclohydrolase: fchA1 (TKV_c19910), fchA2 (TKV_c20050).
(5) 5,10-Methenyltetrahydrofolate => 5,10-Methylenetetrahydrofolate. 5,10-Methylenetetrahydrofolate + NADP+ <=> 5,10-Methenyltetrahydrofolate + NADPH (R01220, EC 1.5.1.5). Catalysed by methylenetetrahydrofolate dehydrogenase (NADP+) / methenyltetrahydrofolate cyclohydrolase: folD2.
(6) 5,10-Methylenetetrahydrofolate => 5-Methyltetrahydrofolate. 5-Methyltetrahydrofolate + NAD+ <=> 5,10-Methylenetetrahydrofolate + NADH + H+ (R07168, EC 1.5.1.54). Catalysed by methylenetetrahydrofolate reductase (NADH): metF (TKV_c19880).
(7) CO + 5-Methyltetrahydrofolate => Tetrahydrofolate + Acetyl-CoA. 5-Methyltetrahydrofolate + Co(I) corrinoid protein + H+ <=> Methyl-Co(III) corrinoid protein + Tetrahydrofolate (R02289, EC 2.1.1.258). Catalysed by 5-methyltetrahydrofolate corrinoid/iron sulfur protein methyltransferase: acsE (TKV_c19830). Then: Acetyl-CoA + Co(I) corrinoid protein + H+ <=> CO + Methyl-Co(III) corrinoid protein + CoA (R08433, EC 2.3.1.169). Catalysed by acetyl-CoA synthase: acsB (TKV_c19820). Alternatively: Tetrahydrofolate + Acetyl-CoA <=> 5-Methyltetrahydrofolate + CoA + CO (R10243, EC 2.1.1.258, 2.3.1.169). Catalysed by acetyl-CoA decarbonylase/synthase, CODH/ACS complex subunit delta: acsD (TKV_c19850); acetyl-CoA decarbonylase/synthase, CODH/ACS complex subunit gamma: acsC (TKV_c19840); acetyl-CoA synthase: acsB; 5-methyltetrahydrofolate corrinoid/iron sulfur protein methyltransferase: acsE.

Pentose phosphate pathway, non-oxidative phase, fructose-6P => ribose-5P (module M00007, complete in this genome)
(1) D-Fructose 6-phosphate + D-Glyceraldehyde 3-phosphate <=> D-Erythrose 4-phosphate + D-Xylulose 5-phosphate (R01067, EC 2.2.1.1). Catalysed by transketolase: TKV_c18830, TKV_c18840.
(2) D-Erythrose 4-phosphate + D-Fructose 6-phosphate <=> Sedoheptulose 7-phosphate + D-Glyceraldehyde 3-phosphate. Sedoheptulose 7-phosphate + D-Glyceraldehyde 3-phosphate <=> D-Erythrose 4-phosphate + D-Fructose 6-phosphate (R08575, EC 2.2.1.2). Catalysed by transaldolase: tal (TKV_c17750).
(3) Sedoheptulose 7-phosphate + D-Glyceraldehyde 3-phosphate <=> D-Ribose 5-phosphate + D-Xylulose 5-phosphate (R01641, EC 2.2.1.1). Catalysed by transketolase: TKV_c18830, TKV_c18840.
(4) D-Xylulose 5-phosphate <=> D-Ribulose 5-phosphate. D-Ribulose 5-phosphate <=> D-Xylulose 5-phosphate (R01529, EC 5.1.3.1). Catalysed by ribulose-phosphate 3-epimerase: rpe (TKV_c14120).
(5) D-Ribulose 5-phosphate <=> D-Ribose 5-phosphate. D-Ribose 5-phosphate <=> D-Ribulose 5-phosphate (R01056, EC 5.3.1.6). Catalysed by ribose 5-phosphate isomerase B: TKV_c01530.

Glycine cleavage system (module M00621, complete in this genome)
(1) Glycine + Lipoylprotein <=> [Protein]-S8-aminomethyldihydrolipoyllysine + CO2 (R03425, EC 1.4.4.2). Catalysed by glycine cleavage system P protein (glycine dehydrogenase) subunit 1: gcvPA (TKV_c02410); glycine cleavage system P protein (glycine dehydrogenase) subunit 2: gcvPB (TKV_c02400).
(2) [Protein]-S8-aminomethyldihydrolipoyllysine + Tetrahydrofolate <=> Dihydrolipoylprotein + 5,10-Methylenetetrahydrofolate + Ammonia (R04125, EC 2.1.2.10). Catalysed by glycine cleavage system T protein (aminomethyltransferase): gcvT (TKV_c02430).
(3) Dihydrolipoylprotein => Lipoylprotein. Dihydrolipoylprotein + NAD+ <=> Lipoylprotein + NADH + H+ (R03815, EC 1.8.1.4). Catalysed by dihydrolipoyl dehydrogenase: lpdA1 (TKV_c00900), pdhD (TKV_c15680), lpdA2 (TKV_c19870).
(4) From the substrate of step 2: Glycine + Tetrahydrofolate => Ammonia + 5,10-Methylenetetrahydrofolate. Glycine + Tetrahydrofolate + NAD+ <=> 5,10-Methylenetetrahydrofolate + Ammonia + CO2 + NADH + H+ (R01221, EC 1.4.1.27). Catalysed by glycine cleavage system P protein (glycine dehydrogenase) subunit 1: gcvPA; glycine cleavage system P protein (glycine dehydrogenase) subunit 2: gcvPB; dihydrolipoyl dehydrogenase: lpdA1, pdhD, lpdA2; glycine cleavage system T protein (aminomethyltransferase): gcvT; glycine cleavage system H protein: gcvH1 (TKV_c00910), gcvH2 (TKV_c02420), gcvH3 (TKV_c19100), gcvH4 (TKV_c19810).

Pyruvate oxidation, pyruvate => acetyl-CoA (module M00307, complete in this genome)
(1) Pyruvate + Thiamin diphosphate => 2-(alpha-Hydroxyethyl)thiamine diphosphate. Reaction R00014. No gene is listed for this step.
(2) 2-(alpha-Hydroxyethyl)thiamine diphosphate + Enzyme N6-(lipoyl)lysine => [Dihydrolipoyllysine-residue acetyltransferase] S-acetyldihydrolipoyllysine + Thiamin diphosphate. Reaction R03270. No gene is listed for this step.
(3) [Dihydrolipoyllysine-residue acetyltransferase] S-acetyldihydrolipoyllysine => Acetyl-CoA + Enzyme N6-(dihydrolipoyl)lysine. Reaction R02569. No gene is listed for this step.
  Alternative to steps 1-3: Pyruvate => Acetyl-CoA. Pyruvate + CoA + NAD+ <=> Acetyl-CoA + CO2 + NADH + H+ (R00209, EC 1.2.1.104). Catalysed by dihydrolipoyl dehydrogenase: lpdA1, pdhD, lpdA2. Alternatively: 2 Reduced ferredoxin + Acetyl-CoA + CO2 + 2 H+ <=> 2 Oxidized ferredoxin + Pyruvate + CoA (R01196, EC 1.2.7.1, 1.2.7.11). Catalysed by 2-oxoglutarate/2-oxoacid ferredoxin oxidoreductase subunit alpha: TKV_c19280; 2-oxoglutarate/2-oxoacid ferredoxin oxidoreductase subunit beta: TKV_c19270; pyruvate-ferredoxin/flavodoxin oxidoreductase: nifJ1 (TKV_c04340), nifJ2 (TKV_c21450). Alternatively: Pyruvate + CoA + Oxidized flavodoxin <=> Acetyl-CoA + CO2 + Reduced flavodoxin (R10866, EC 1.2.8.1). Catalysed by pyruvate-ferredoxin/flavodoxin oxidoreductase: nifJ1, nifJ2.
(4) Enzyme N6-(dihydrolipoyl)lysine => Enzyme N6-(lipoyl)lysine. Enzyme N6-(dihydrolipoyl)lysine + NAD+ <=> Enzyme N6-(lipoyl)lysine + NADH + H+ (R07618, EC 1.8.1.4). Catalysed by dihydrolipoyl dehydrogenase: lpdA1, pdhD, lpdA2.

Cysteine biosynthesis, serine => cysteine (module M00021, complete in this genome)
(1) L-Serine => O-Acetyl-L-serine. L-Serine + Acetyl-CoA <=> O-Acetyl-L-serine + CoA (R00586, EC 2.3.1.30). Catalysed by serine O-acetyltransferase: cysE (TKV_c20790).
(2) O-Acetyl-L-serine + Hydrogen sulfide => L-Cysteine. O-Acetyl-L-serine + Hydrogen sulfide <=> L-Cysteine + Acetate (R00897, EC 2.5.1.47). Catalysed by cysteine synthase: cysK (TKV_c11240).

Phosphate acetyltransferase-acetate kinase pathway, acetyl-CoA => acetate (module M00579, complete in this genome)
(1) Acetyl-CoA <=> Acetyl phosphate. Acetyl-CoA + Orthophosphate <=> CoA + Acetyl phosphate (R00230, EC 2.3.1.8). Catalysed by phosphate acetyltransferase: pta (TKV_c13970).
(2) Acetyl phosphate <=> Acetate. ATP + Acetate <=> ADP + Acetyl phosphate (R00315, EC 2.7.2.1). Catalysed by acetate kinase: ackA (TKV_c13960).

Reductive pentose phosphate cycle (Calvin cycle) (module M00165, partly present)
(1) CO2 + D-Ribulose 1,5-bisphosphate => 3-Phospho-D-glycerate. Reaction R00024. No gene is listed for this step.
(2) 3-Phospho-D-glycerate <=> 3-Phospho-D-glyceroyl phosphate. Reaction R01512 (pgk), as in step 7 of module M00001.
(3) 3-Phospho-D-glyceroyl phosphate <=> D-Glyceraldehyde 3-phosphate. Reaction R01061 (gap), as in step 6 of module M00001.
(4) D-Glyceraldehyde 3-phosphate <=> Glycerone phosphate. Reaction R01015 (tpiA), as in step 5 of module M00001.
(5) D-Glyceraldehyde 3-phosphate + Glycerone phosphate <=> D-Fructose 1,6-bisphosphate. Reaction R01068 (TKV_c02390, fda, fba), as in step 4 of module M00001.
(6) D-Fructose 1,6-bisphosphate => D-Fructose 6-phosphate. D-Fructose 1,6-bisphosphate + H2O <=> D-Fructose 6-phosphate + Orthophosphate (R00762, EC 3.1.3.11). Catalysed by fructose 1,6-bisphosphate aldolase/phosphatase: TKV_c02390.
(7) D-Fructose 6-phosphate + D-Glyceraldehyde 3-phosphate <=> D-Erythrose 4-phosphate + D-Xylulose 5-phosphate. Reaction R01067 (TKV_c18830, TKV_c18840), as in step 1 of module M00007.
(8) D-Erythrose 4-phosphate + Glycerone phosphate => Sedoheptulose 1,7-bisphosphate. Sedoheptulose 1,7-bisphosphate <=> Glycerone phosphate + D-Erythrose 4-phosphate (R01829, EC 4.1.2.13). Catalysed by fructose-bisphosphate aldolase, class I: fda; fructose-bisphosphate aldolase, class II: fba.
(9) From the product of step 7: D-Erythrose 4-phosphate + D-Fructose 6-phosphate <=> Sedoheptulose 7-phosphate + D-Glyceraldehyde 3-phosphate. Reaction R08575 (tal), as in step 2 of module M00007.
(10) From the product of step 8: Sedoheptulose 1,7-bisphosphate => Sedoheptulose 7-phosphate. Reaction R01845. No gene is listed for this step.
(11) Sedoheptulose 7-phosphate + D-Glyceraldehyde 3-phosphate <=> D-Ribose 5-phosphate + D-Xylulose 5-phosphate. Reaction R01641 (TKV_c18830, TKV_c18840), as in step 3 of module M00007.
(12) D-Ribose 5-phosphate <=> D-Ribulose 5-phosphate. Reaction R01056 (TKV_c01530), as in step 5 of module M00007.
(13) From the product of step 11: D-Xylulose 5-phosphate <=> D-Ribulose 5-phosphate. Reaction R01529 (rpe), as in step 4 of module M00007.
(14) D-Ribulose 5-phosphate => D-Ribulose 1,5-bisphosphate. Reaction R01523. No gene is listed for this step.

Pentose phosphate pathway (Pentose phosphate cycle) (module M00004, partly present)
(1) beta-D-Glucose 6-phosphate => D-Glucono-1,5-lactone 6-phosphate. beta-D-Glucose 6-phosphate + NADP+ <=> D-Glucono-1,5-lactone 6-phosphate + NADPH + H+ (R02736, EC 1.1.1.363, 1.1.1.49). Catalysed by glucose-6-phosphate 1-dehydrogenase: zwf (TKV_c10790). Alternatively: beta-D-Glucose 6-phosphate + NAD+ <=> D-Glucono-1,5-lactone 6-phosphate + NADH + H+ (R10907, EC 1.1.1.363). Catalysed by glucose-6-phosphate 1-dehydrogenase: zwf.
(2) D-Glucono-1,5-lactone 6-phosphate => 6-Phospho-D-gluconate. Reaction R02035. No gene is listed for this step.
(3) 6-Phospho-D-gluconate => D-Ribulose 5-phosphate. 6-Phospho-D-gluconate + NADP+ <=> D-Ribulose 5-phosphate + CO2 + NADPH + H+ (R01528, EC 1.1.1.44). Catalysed by 6-phosphogluconate dehydrogenase: TKV_c10780. Alternatively: 6-Phospho-D-gluconate + NAD+ <=> D-Ribulose 5-phosphate + CO2 + NADH + H+ (R10221, EC 1.1.1.343). Catalysed by 6-phosphogluconate dehydrogenase: TKV_c10780.
(4) D-Ribulose 5-phosphate <=> D-Xylulose 5-phosphate. Reaction R01529 (rpe), as in step 4 of module M00007.
(5) From the product of step 3: D-Ribulose 5-phosphate <=> D-Ribose 5-phosphate. Reaction R01056 (TKV_c01530), as in step 5 of module M00007.
(6) D-Ribose 5-phosphate + D-Xylulose 5-phosphate <=> Sedoheptulose 7-phosphate + D-Glyceraldehyde 3-phosphate. Reaction R01641 (TKV_c18830, TKV_c18840), as in step 3 of module M00007.
(7) Sedoheptulose 7-phosphate + D-Glyceraldehyde 3-phosphate <=> D-Erythrose 4-phosphate + D-Fructose 6-phosphate. Reaction R08575 (tal), as in step 2 of module M00007.
(8) D-Erythrose 4-phosphate + D-Xylulose 5-phosphate <=> D-Fructose 6-phosphate + D-Glyceraldehyde 3-phosphate. Reaction R01067 (TKV_c18830, TKV_c18840), as in step 1 of module M00007.
(9) D-Fructose 6-phosphate <=> alpha-D-Glucose 6-phosphate. Reaction R13199 (pgi), as in step 2 of module M00001.
(10) alpha-D-Glucose 6-phosphate <=> beta-D-Glucose 6-phosphate (R02739, EC 5.3.1.9). Catalysed by glucose-6-phosphate isomerase: pgi.

Reductive citrate cycle (Arnon-Buchanan cycle) (module M00173, partly present)
(1) Acetyl-CoA <=> Pyruvate. Reaction R01196 (TKV_c19280, TKV_c19270, nifJ1, nifJ2), as in the alternative to steps 1-3 of module M00307. Alternatively: Reaction R10866 (nifJ1, nifJ2), as in the alternative to steps 1-3 of module M00307.
(2) Pyruvate => Phosphoenolpyruvate. ATP + Pyruvate + H2O <=> AMP + Phosphoenolpyruvate + Orthophosphate (R00199, EC 2.7.9.2). Catalysed by pyruvate, water dikinase: ppsA (TKV_c10530). Alternatively: ATP + Pyruvate + Orthophosphate <=> AMP + Phosphoenolpyruvate + Diphosphate (R00206, EC 2.7.9.1). Catalysed by pyruvate, orthophosphate dikinase: ppdK (TKV_c10160).
(3) Phosphoenolpyruvate => Oxaloacetate. Reaction R00345. No gene is listed for this step.
  Alternative to steps 2-3: Pyruvate => Oxaloacetate. ATP + Pyruvate + HCO3- <=> ADP + Orthophosphate + Oxaloacetate (R00344, EC 6.4.1.1). Catalysed by pyruvate carboxylase: pyc (TKV_c00110).
(4) Oxaloacetate <=> (S)-Malate. Reaction R00342. No gene is listed for this step.
(5) (S)-Malate <=> Fumarate. (S)-Malate <=> Fumarate + H2O (R01082, EC 4.2.1.2). Catalysed by fumarate hydratase subunit alpha: TKV_c00770; fumarate hydratase subunit beta: fumA (TKV_c00780).
(6) Fumarate <=> Succinate. Reaction R02164 or R00402. No gene is listed for this step.
(7) Succinate <=> Succinyl-CoA. Reaction R00405. No gene is listed for this step.
(8) Succinyl-CoA <=> 2-Oxoglutarate. 2 Reduced ferredoxin + Succinyl-CoA + CO2 + 2 H+ <=> 2 Oxidized ferredoxin + 2-Oxoglutarate + CoA (R01197, EC 1.2.7.11, 1.2.7.3). Catalysed by 2-oxoglutarate/2-oxoacid ferredoxin oxidoreductase subunit alpha: TKV_c19280; 2-oxoglutarate/2-oxoacid ferredoxin oxidoreductase subunit beta: TKV_c19270; 2-oxoglutarate ferredoxin oxidoreductase subunit delta: TKV_c19290; 2-oxoglutarate ferredoxin oxidoreductase subunit gamma: TKV_c19260.
(9) 2-Oxoglutarate <=> Isocitrate. Isocitrate + NADP+ <=> 2-Oxoglutarate + CO2 + NADPH + H+ (R00267, EC 1.1.1.42). Catalysed by isocitrate dehydrogenase: icd (TKV_c03450).
(10) Isocitrate => cis-Aconitate. Isocitrate <=> cis-Aconitate + H2O (R01900, EC 4.2.1.3). Catalysed by aconitate hydratase: leuC2 (TKV_c04540).
(11) cis-Aconitate => Citrate. Citrate <=> cis-Aconitate + H2O (R01325, EC 4.2.1.3). Catalysed by aconitate hydratase: leuC2.
(12) Citrate => (3S)-Citryl-CoA. Reaction R01322. No gene is listed for this step.
(13) (3S)-Citryl-CoA => Oxaloacetate + Acetyl-CoA. Reaction R00354. No gene is listed for this step.

Serine biosynthesis, glycerate-3P => serine (module M00020, partly present)
(1) 3-Phospho-D-glycerate => 3-Phosphonooxypyruvate. 3-Phospho-D-glycerate + NAD+ <=> 3-Phosphonooxypyruvate + NADH + H+ (R01513, EC 1.1.1.95). Catalysed by D-3-phosphoglycerate dehydrogenase / 2-oxoglutarate reductase: serA (TKV_c23340).
(2) 3-Phosphonooxypyruvate => O-Phospho-L-serine. Reaction R04173. No gene is listed for this step.
(3) O-Phospho-L-serine => L-Serine. O-Phospho-L-serine + H2O <=> L-Serine + Orthophosphate (R00582, EC 3.1.3.3). Catalysed by phosphoserine phosphatase: pspA (TKV_c12640).

Further reactions
  Propanoyl-CoA => (S)-Methylmalonyl-CoA. ATP + Propanoyl-CoA + HCO3- <=> ADP + Orthophosphate + (S)-Methylmalonyl-CoA (R01859, EC 6.4.1.3). Catalysed by propionyl-CoA carboxylase alpha subunit: pycA (TKV_c00120).
  (R)-Methylmalonyl-CoA <=> Succinyl-CoA (R00833, EC 5.4.99.2). Catalysed by methylmalonyl-CoA mutase, C-terminal domain: TKV_c21280.
  Glycine => L-Serine. 5,10-Methylenetetrahydrofolate + Glycine + H2O <=> Tetrahydrofolate + L-Serine (R00945, EC 2.1.2.1). Catalysed by glycine hydroxymethyltransferase: glyA (TKV_c18380).
  (S)-Malate <=> Pyruvate. (S)-Malate + NAD+ <=> Pyruvate + CO2 + NADH + H+ (R00214, EC 1.1.1.38). Catalysed by malate dehydrogenase (oxaloacetate-decarboxylating): TKV_c20960.
  CO2 <=> Formylmethanofuran. Formylmethanofuran + 2 Oxidized ferredoxin + H2O <=> Methanofuran + 2 Reduced ferredoxin + CO2 + 2 H+ (R03015, EC 1.2.7.12). Catalysed by formylmethanofuran dehydrogenase subunit E: TKV_c17410.
  Acetyl-CoA => 5-Methyl-5,6,7,8-tetrahydromethanopterin. Acetyl-CoA + 5,6,7,8-Tetrahydromethanopterin <=> CoA + 5-Methyl-5,6,7,8-tetrahydromethanopterin + CO (R09096). Catalysed by acetyl-CoA decarbonylase/synthase, CODH/ACS complex subunit delta: acsD; acetyl-CoA decarbonylase/synthase, CODH/ACS complex subunit gamma: acsC.
  Citrate <=> Isocitrate (R01324, EC 4.2.1.3). Catalysed by aconitate hydratase: leuC2.
  CO => Acetyl-CoA. Acetyl-CoA + Tetrahydrosarcinapterin <=> CoA + 5-Methyl-H4SPT + CO (R10219). Catalysed by acetyl-CoA decarbonylase/synthase, CODH/ACS complex subunit delta: acsD; acetyl-CoA decarbonylase/synthase, CODH/ACS complex subunit gamma: acsC.
  D-Ribose 5-phosphate <=> 5-Phospho-alpha-D-ribose 1-diphosphate. ATP + D-Ribose 5-phosphate <=> AMP + 5-Phospho-alpha-D-ribose 1-diphosphate (R01049, EC 2.7.6.1). Catalysed by ribose-phosphate pyrophosphokinase: prs (TKV_c23040).
  2-Oxoglutarate => Succinyl-CoA. 2-Oxoglutarate + CoA + NAD+ <=> Succinyl-CoA + CO2 + NADH + H+ (R08549, EC 1.2.1.105). Catalysed by dihydrolipoyl dehydrogenase: lpdA1, pdhD, lpdA2.
  alpha-D-Glucose 6-phosphate <=> beta-D-Fructose 6-phosphate (R02740, EC 5.3.1.9). Catalysed by glucose-6-phosphate isomerase: pgi.
  L-Serine => Ammonia + Pyruvate. L-Serine <=> Pyruvate + Ammonia (R00220, EC 4.3.1.17). Catalysed by L-serine dehydratase: sdhB (TKV_c10810), sdhA (TKV_c10820).
  Ammonia => Carbamoyl phosphate. ATP + Ammonia + HCO3- <=> ADP + Carbamoyl phosphate + H2O (R00150, EC 2.7.2.2). Catalysed by carbamate kinase: cpkA (TKV_c05320).
  Formylmethanofuran => Formate. Formylmethanofuran + H2O <=> Formate + Methanofuran (R08060, EC 1.2.7.12). Catalysed by formylmethanofuran dehydrogenase subunit E: TKV_c17410.

Modules complete in this genome
  Cysteine biosynthesis, serine => cysteine (M00021)
  Glycolysis, core module involving three-carbon compounds (M00002)
  PRPP biosynthesis, ribose-5P => PRPP (M00005)
  Glycolysis (Embden-Meyerhof pathway), glucose => pyruvate (M00001)
  Reductive acetyl-CoA pathway (Wood-Ljungdahl pathway) (M00377)
  Pentose phosphate pathway, non-oxidative phase, fructose-6P => ribose-5P (M00007)
  Glycine cleavage system (M00621)
  Phosphate acetyltransferase-acetate kinase pathway, acetyl-CoA => acetate (M00579)
  Pyruvate oxidation, pyruvate => acetyl-CoA (M00307)
